Unassigned in Bifidobacterium breve DSM 20213
Subsystem of AGORA2 Bifidobacterium breve DSM 20213, a genome-scale metabolic model of Bifidobacterium breve DSM 20213, version 2.01. It holds 3 reactions and 3 genes.

reaction | equation | compartment | EC | gene rule | PMID
ATP:(R)-Glycerate 3-Phosphotransferase Ec:2.7.1.31 | ATP + D-glycerate => 3-Phospho-D-glycerate + ADP + H+ | cytosol | 2.7.1.31 | (BBBR_RS06225 or BBBR_RS06225) or BBBR_RS03925 | -
Isocitrate:NADP+ Oxidoreductase (Decarboxylating) Ec:1.1.1.42 | Isocitrate + NADP+ <=> oxalatosuccinate(3-) + H+ + NADPH | cytosol | 1.1.1.42 | BBBR_RS05360 | -
Oxalosuccinate:NADP+ Oxidoreductase (Decarboxylating) Ec:1.1.1.42 | oxalatosuccinate(3-) + H+ => 2-Oxoglutarate + CO2 | cytosol | 1.1.1.42 | BBBR_RS05360 | -

Genes: BBBR_RS05360, BBBR_RS06225, BBBR_RS03925